One subsystem of BbovisT2Bo (maureencarey/paradigm), a genome-scale metabolic model of an organism or community that the file does not name: 7 reactions and 5 genes.
The model file names no subsystems; reactions are grouped by the subsystem or pathway that their identifiers have in BiGG, VMH, KEGG or MetaCyc, so a group may be only a fragment of its pathway.

1. Ribose-5-phosphate isomerase, EC 5.3.1.6
   Alpha-D-Ribose 5-phosphate -> D-Ribulose 5-phosphate  (cytoplasm)
   Genes: BBOV_III002460-t26_1-p1
   MetaNetX MNXR104084

2. Glucose 6-phosphate dehydrogenase, EC 1.1.1.363, 1.1.1.49
   D-Glucose 6-phosphate + NADP+ -> 6-phospho-D-glucono-1,5-lactone + H+ + NADPH  (cytoplasm)
   Genes: BBOV_IV001600-t26_1-p1
   Rhea 15842, 15841; KEGG R00835; MetaNetX MNXR99907

3. Phosphogluconate dehydrogenase, EC 1.1.1.44, 1.1.1.351
   6-Phospho-D-gluconate + NADP+ -> CO2 + NADPH + D-Ribulose 5-phosphate  (cytoplasm)
   Genes: BBOV_IV004060-t26_1-p1
   Rhea 10118, 10119; KEGG R01528; MetaNetX MNXR100389

4. Glucose 6 phosphate isomerase, EC 5.3.1.9, 5.1.3.15
   D-Glucose 6-phosphate -> Beta D glucose 6 phosphate  (cytoplasm)
   Genes: BBOV_II000240-t26_1-p1
   MetaNetX MNXR99909

5. Beta-D-Glucose-6-phosphate NADP+ 1-oxoreductase, EC 1.1.1.363, 1.1.1.49
   Beta D glucose 6 phosphate + NADP+ -> 6-phospho-D-glucono-1,5-lactone + H+ + NADPH  (cytoplasm)
   Genes: BBOV_IV001600-t26_1-p1
   KEGG R02736; MetaNetX MNXR99903

6. Phosphofructokinase (s7p), EC 2.7.1.11
   ATP + Sedoheptulose 7-phosphate -> ADP + H+ + Sedoheptulose 1,7-bisphosphate  (cytoplasm)
   Genes: BBOV_II006170-t26_1-p1
   Rhea 31443, 31445; KEGG R01843; MetaNetX MNXR102510

7. Phosphogluconate Dehydrogenase
   3 6-Phospho-D-gluconate + 3 NADP+ -> 3 CO2 + 3 NADPH + 3 D-Ribulose 5-phosphate  (cytoplasm)

Subsystem: Pentose phosphate pathway